Path2Models BMID000000141740: Glycosaminoglycan degradation
Organism: Catenulispora acidiphila (strain DSM 44928 / NRRL B-24433 / NBRC 102108 / JCM 14897)
2 reactions and 3 genes.
The model assigns no subsystems; reactions are grouped by the KEGG pathway of their KEGG reaction, so a group may be only a fragment of its pathway. Arrows are two-way because the pipeline did not curate directions.

- H2O + MNXM9280 ⇌ N-acetyl-D-galactosamine + MNXM9325 in the intracellular. R07809_c (EC 3.2.1.52), encoded by Caci_4251 or Caci_5654 or Caci_8105. KEGG R07809.
- H2O + MNXM7904 ⇌ N-acetyl-D-galactosamine + MNXM9325 in the intracellular. R07810_c (EC 3.2.1.52), encoded by Caci_4251 or Caci_5654 or Caci_8105. KEGG R07810.

Genes: Caci_4251, Caci_5654, Caci_8105